Pathway: Metabolic pathways - Klebsiella pneumoniae subsp. pneumoniae HS11286 (part 8 of 11)
KEGG pathway kpm01100
Organism: Klebsiella pneumoniae subsp. pneumoniae HS11286 (Prokaryotes > Bacteria > Enterobacteria > Klebsiella)
Derived from the reference map by orthology, which does not show that the pathway is active here.

[Further reactions]
* L-Threonine <=> L-Threonine O-3-phosphate. L-Threonine + ATP <=> L-Threonine O-3-phosphate + ADP (R06531, EC 2.7.1.177). Catalysed by L-threonine kinase: KPHS_42860.
* L-Threonine O-3-phosphate <=> D-1-Aminopropan-2-ol O-phosphate. L-Threonine O-3-phosphate <=> D-1-Aminopropan-2-ol O-phosphate + CO2 (R06530, EC 4.1.1.81). Catalysed by threonine-phosphate decarboxylase: KPHS_42870.
* 2-Oxoglutarate <=> Succinyl-CoA. 2-Oxoglutarate + CoA + NAD+ <=> Succinyl-CoA + CO2 + NADH + H+ (R08549, EC 1.2.1.105). Catalysed by 2-oxoglutarate dehydrogenase E1 component: KPHS_15690; dihydrolipoyl dehydrogenase: KPHS_08400, KPHS_09950; 2-oxoglutarate dehydrogenase E2 component (dihydrolipoamide succinyltransferase): KPHS_15700.
* D-Glutamate <=> D-Glutamine. D-Glutamine + H2O <=> D-Glutamate + Ammonia (R01579, EC 3.5.1.2). Catalysed by glutaminase: KPHS_25660.
* L-Glutamine <=> D-Glutamine (R00579, EC 5.1.1.10). Catalysed by amino-acid racemase: KPHS_43190.
* Succinate semialdehyde <=> 2,4-Dihydroxyhept-2-enedioate. Succinate semialdehyde + Pyruvate <=> 2,4-Dihydroxyhept-2-enedioate (R01647, EC 4.1.2.52). Catalysed by 4-hydroxy-2-oxoheptanedioate aldolase: KPHS_06290.
* 2-Hydroxy-2,4-pentadienoate <=> 2-Hydroxy-6-oxonona-2,4-diene-1,9-dioate. 2-Hydroxy-2,4-pentadienoate + Succinate <=> 2-Hydroxy-6-oxonona-2,4-diene-1,9-dioate + H2O (R02603, EC 3.7.1.14). Catalysed by 2-hydroxy-6-oxonona-2,4-dienedioate hydrolase: KPHS_31020.
* 2-Methylprop-2-enoyl-CoA <=> (S)-3-Hydroxyisobutyryl-CoA. 2-Methylprop-2-enoyl-CoA + H2O <=> (S)-3-Hydroxyisobutyryl-CoA (R04224, EC 4.2.1.17). Catalysed by enoyl-CoA hydratase: KPHS_23740; 3-hydroxyacyl-CoA dehydrogenase / enoyl-CoA hydratase / 3-hydroxybutyryl-CoA epimerase: KPHS_37920; 3-hydroxyacyl-CoA dehydrogenase / enoyl-CoA hydratase / 3-hydroxybutyryl-CoA epimerase / enoyl-CoA isomerase: KPHS_01860.
* (S)-3-Hydroxyisobutyrate <=> (S)-Methylmalonate semialdehyde. (S)-3-Hydroxyisobutyrate + NAD+ <=> (S)-Methylmalonate semialdehyde + NADH + H+ (R05066, EC 1.1.1.31). Catalysed by 3-hydroxyisobutyrate dehydrogenase: KPHS_26270.
* (S)-Methylmalonate semialdehyde <=> Propanoyl-CoA. (S)-Methylmalonate semialdehyde + CoA + NAD+ <=> Propanoyl-CoA + CO2 + NADH + H+ (R00935, EC 1.2.1.27). Catalysed by malonate-semialdehyde dehydrogenase (acetylating) / methylmalonate-semialdehyde dehydrogenase: KPHS_05230.
* (S)-Methylmalonate semialdehyde <=> Methylmalonate. (S)-Methylmalonate semialdehyde + NAD+ + H2O <=> Methylmalonate + NADH + H+ (R03869, EC 1.2.1.3). Catalysed by aldehyde dehydrogenase (NAD+): KPHS_40620.
* (S)-Methylmalonate semialdehyde <=> L-3-Aminoisobutanoate. L-3-Aminoisobutanoate + 2-Oxoglutarate <=> (S)-Methylmalonate semialdehyde + L-Glutamate (R04188, EC 2.6.1.22). Catalysed by 4-aminobutyrate aminotransferase / (S)-3-amino-2-methylpropionate transaminase / 5-aminovalerate transaminase: KPHS_09810.
* (9Z,12Z,15Z)-Octadecatrienoic acid <=> Phosphatidylcholine. Phosphatidylcholine + H2O <=> 1-Acyl-sn-glycero-3-phosphocholine + (9Z,12Z,15Z)-Octadecatrienoic acid (R07859, EC 3.1.1.4). Catalysed by phospholipase A1/A2: KPHS_01620.
* (9Z,12Z,15Z)-Octadecatrienoic acid <=> Phosphatidylcholine. Phosphatidylcholine + H2O <=> 2-Acyl-sn-glycero-3-phosphocholine + (9Z,12Z,15Z)-Octadecatrienoic acid (R07860, EC 3.1.1.32). Catalysed by phospholipase A1/A2: KPHS_01620.
* D-Phenylalanine <=> Phenylpyruvate. D-Phenylalanine + H2O + Quinone <=> Phenylpyruvate + Ammonia + Hydroquinone (R01374, EC 1.4.5.1). Catalysed by D-amino-acid dehydrogenase: KPHS_31650, KPHS_33200.
* Phenylacetic acid <=> Phenylacetaldehyde. Phenylacetaldehyde + NAD+ + H2O <=> Phenylacetic acid + NADH + H+ (R02536, EC 1.2.1.39). Catalysed by phenylacetaldehyde dehydrogenase: KPHS_13540, KPHS_23640.
* L-Phenylalanine <=> N-Acetyl-L-phenylalanine. Acetyl-CoA + L-Phenylalanine <=> CoA + N-Acetyl-L-phenylalanine (R00693, EC 2.3.1.53). Catalysed by L-phenylalanine/L-methionine N-acetyltransferase: KPHS_49590.
* L-Phenylalanine <=> 2-Phenylacetamide. L-Phenylalanine + Oxygen <=> 2-Phenylacetamide + CO2 (R00698, EC 1.11.1.21). Catalysed by catalase-peroxidase: KPHS_27750.
* 4-Hydroxyphenylacetaldehyde <=> 4-Hydroxyphenylacetate. 4-Hydroxyphenylacetaldehyde + NAD+ + H2O <=> 4-Hydroxyphenylacetate + NADH + H+ (R02695, EC 1.2.1.39). Catalysed by phenylacetaldehyde dehydrogenase: KPHS_13540, KPHS_23640.
* 4-Hydroxyphenylacetate <=> 3,4-Dihydroxyphenylacetate. 4-Hydroxyphenylacetate + Oxygen + NADH + H+ <=> 3,4-Dihydroxyphenylacetate + NAD+ + H2O (R02698, EC 1.14.14.9). Catalysed by 4-hydroxyphenylacetate 3-monooxygenase: KPHS_06260; flavin reductase (NADH): KPHS_06250.
* Mandelonitrile <=> Prunasin. Prunasin + H2O <=> Mandelonitrile + D-Glucose (R02558, EC 3.2.1.21). Catalysed by beta-glucosidase: KPHS_36320.
* Prunasin <=> Amygdalin. Prunasin + D-Glucose <=> Amygdalin + H2O (R02985, EC 3.2.1.21). Catalysed by beta-glucosidase: KPHS_36320.
* Isoquercitrin <=> Rutin. Rutin + H2O <=> Isoquercitrin + beta-L-Rhamnose (R13063, EC 3.2.1.40). Catalysed by alpha-L-rhamnosidase: KPHS_27860.
* Quercetin <=> Isoquercitrin. Isoquercitrin + H2O <=> Quercetin + beta-D-Glucose (R13065, EC 3.2.1.21). Catalysed by beta-glucosidase: KPHS_36320.
* 4-Coumaryl alcohol <=> p-Hydroxyphenyl lignin (R04007, EC 1.11.1.21). Catalysed by catalase-peroxidase: KPHS_27750.
* Coniferyl alcohol <=> Guaiacyl lignin (R02596, EC 1.11.1.21). Catalysed by catalase-peroxidase: KPHS_27750.
* Sinapyl alcohol <=> Syringyl lignin (R03919, EC 1.11.1.21). Catalysed by catalase-peroxidase: KPHS_27750.
* Itaconate <=> Itaconyl-CoA. ATP + Itaconate + CoA <=> ADP + Orthophosphate + Itaconyl-CoA (R02404, EC 6.2.1.5). Catalysed by succinyl-CoA synthetase alpha subunit: KPHS_15720; succinyl-CoA synthetase beta subunit: KPHS_15710.
* Glycerone phosphate <=> Methylglyoxal. Glycerone phosphate <=> Methylglyoxal + Orthophosphate (R01016, EC 4.2.3.3). Catalysed by methylglyoxal synthase: KPHS_18710.
* 2-Deoxy-5-keto-D-gluconic acid 6-phosphate <=> 2-Deoxy-5-keto-D-gluconic acid. 2-Deoxy-5-keto-D-gluconic acid + ATP <=> 2-Deoxy-5-keto-D-gluconic acid 6-phosphate + ADP (R05661, EC 2.7.1.92). Catalysed by 5-dehydro-2-deoxygluconokinase: KPHS_05260.
* D-Ribulose 5-phosphate <=> D-Ribulose. ATP + D-Ribulose <=> ADP + D-Ribulose 5-phosphate (R01526, EC 2.7.1.16, 2.7.1.47). Catalysed by L-ribulokinase: KPHS_07750; D-ribulokinase: KPHS_36070.
* D-Ribulose <=> Ribitol. Ribitol + NAD+ <=> D-Ribulose + NADH + H+ (R01895, EC 1.1.1.56). Catalysed by ribitol 2-dehydrogenase: KPHS_36060.
* GTP <=> GMP. GTP + H2O <=> GMP + Diphosphate (R00426, EC 3.6.1.9). Catalysed by nucleoside triphosphate diphosphatase: KPHS_42020.
* GTP <=> Guanosine 3'-diphosphate 5'-triphosphate. ATP + GTP <=> AMP + Guanosine 3'-diphosphate 5'-triphosphate (R00429, EC 2.7.6.5). Catalysed by GTP pyrophosphokinase: KPHS_42030; GTP diphosphokinase / guanosine-3',5'-bis(diphosphate) 3'-diphosphatase: KPHS_51640.
* Guanosine 3'-diphosphate 5'-triphosphate <=> Guanosine 3',5'-bis(diphosphate). Guanosine 3'-diphosphate 5'-triphosphate + H2O <=> Guanosine 3',5'-bis(diphosphate) + Orthophosphate (R03409, EC 3.6.1.11, 3.6.1.40). Catalysed by exopolyphosphatase / guanosine-5'-triphosphate,3'-diphosphate pyrophosphatase: KPHS_01270, KPHS_39000.
* Guanosine 3',5'-bis(diphosphate) <=> GDP. Guanosine 3',5'-bis(diphosphate) + H2O <=> GDP + Diphosphate (R00336, EC 3.1.7.2). Catalysed by GTP diphosphokinase / guanosine-3',5'-bis(diphosphate) 3'-diphosphatase: KPHS_51640.
* GDP <=> GTP. GTP + Pyruvate <=> GDP + Phosphoenolpyruvate (R00430, EC 2.7.1.40). Catalysed by pyruvate kinase: KPHS_31180, KPHS_33900.
* GTP <=> 3',5'-Cyclic GMP. GTP <=> 3',5'-Cyclic GMP + Diphosphate (R00434, EC 4.6.1.1). Catalysed by adenylate cyclase, class 1: KPHS_01500.
* GMP <=> Guanosine. ATP + Guanosine <=> ADP + GMP (R01228, EC 2.7.1.73). Catalysed by inosine kinase: KPHS_12040.
* Guanine <=> GMP. GMP + Diphosphate <=> Guanine + 5-Phospho-alpha-D-ribose 1-diphosphate (R01229, EC 2.4.2.22, 2.4.2.8). Catalysed by hypoxanthine phosphoribosyltransferase: KPHS_08600; xanthine phosphoribosyltransferase: KPHS_09760.
* Xanthine <=> Xanthosine 5'-phosphate. Xanthosine 5'-phosphate + Diphosphate <=> Xanthine + 5-Phospho-alpha-D-ribose 1-diphosphate (R02142, EC 2.4.2.22, 2.4.2.8). Catalysed by hypoxanthine phosphoribosyltransferase: KPHS_08600; xanthine phosphoribosyltransferase: KPHS_09760.
* Xanthosine 5'-phosphate <=> Xanthosine. Xanthosine 5'-phosphate + H2O <=> Xanthosine + Orthophosphate (R02719, EC 3.1.3.5). Catalysed by 5'-nucleotidase: KPHS_15290; 5'/3'-nucleotidase: KPHS_41810; 5'-nucleotidase / UDP-sugar diphosphatase: KPHS_12090.
* Xanthosine <=> Xanthine. Xanthosine + Orthophosphate <=> Xanthine + alpha-D-Ribose 1-phosphate (R02297, EC 2.4.2.1). Catalysed by purine-nucleoside phosphorylase: KPHS_06930; purine/pyrimidine-nucleoside phosphorylase: KPHS_10730.
* dGTP <=> dGMP. dGTP + H2O <=> dGMP + Diphosphate (R01855, EC 3.6.1.-). Catalysed by XTP/dITP diphosphohydrolase: KPHS_44580.
* dGTP <=> Deoxyguanosine. dGTP + H2O <=> Deoxyguanosine + Triphosphate (R01856, EC 3.1.5.1). Catalysed by dGTPase: KPHS_09090.
* Deoxyguanosine <=> dGMP. dGMP + H2O <=> Deoxyguanosine + Orthophosphate (R01968, EC 3.1.3.5, 3.1.3.89). Catalysed by 5'-nucleotidase: KPHS_15290; 5'/3'-nucleotidase: KPHS_41810; 5'-deoxynucleotidase: KPHS_37490; 5'-nucleotidase / UDP-sugar diphosphatase: KPHS_12090.
* Deoxyguanosine <=> Guanine. Deoxyguanosine + Orthophosphate <=> Guanine + 2-Deoxy-D-ribose 1-phosphate (R01969, EC 2.4.2.1). Catalysed by purine-nucleoside phosphorylase: KPHS_06930.
* GTP <=> dGTP. GTP + Formate <=> dGTP + CO2 + H2O (R11633, EC 1.1.98.6). Catalysed by ribonucleoside-triphosphate reductase (formate): KPHS_04910.
* Dihydrofolate <=> Folate. Dihydrofolate + NAD+ <=> Folate + NADH + H+ (R02235, EC 1.5.1.3). Catalysed by dihydrofolate reductase: KPHS_07570; dihydrofolate reductase (trimethoprim resistance protein): KPHS_p300720.
* Folate <=> Tetrahydrofolate. Tetrahydrofolate + 2 NAD+ <=> Folate + 2 NADH + 2 H+ (R00937, EC 1.5.1.3). Catalysed by dihydrofolate reductase: KPHS_07570; dihydrofolate reductase (trimethoprim resistance protein): KPHS_p300720.
* Tetrahydrofolate <=> 10-Formyltetrahydrofolate. 10-Formyltetrahydrofolate + H2O <=> Formate + Tetrahydrofolate (R00944, EC 3.5.1.10). Catalysed by formyltetrahydrofolate deformylase: KPHS_32030.
* Folinic acid <=> 5,10-Methenyltetrahydrofolate. ATP + Folinic acid + H+ <=> ADP + Orthophosphate + 5,10-Methenyltetrahydrofolate (R02301, EC 6.3.3.2). Catalysed by 5-formyltetrahydrofolate cyclo-ligase: KPHS_44110.
* Tetrahydrofolate <=> 10-Formyltetrahydrofolate. L-Methionyl-tRNA + 10-Formyltetrahydrofolate <=> Tetrahydrofolate + N-Formylmethionyl-tRNA (R03940, EC 2.1.2.9). Catalysed by methionyl-tRNA formyltransferase: KPHS_48370.
* Tetrahydrofolate <=> 5,10-Methenyltetrahydrofolate. 5'-Phosphoribosylglycinamide + 5,10-Methenyltetrahydrofolate + H2O <=> 5'-Phosphoribosyl-N-formylglycinamide + Tetrahydrofolate (R04326, EC 2.1.2.2). Catalysed by phosphoribosylglycinamide formyltransferase 1: KPHS_38980.
* Folate <=> Tetrahydrofolate. Tetrahydrofolate + 2 NADP+ <=> Folate + 2 NADPH + 2 H+ (R00940, EC 1.5.1.3). Catalysed by dihydrofolate reductase: KPHS_07570; dihydrofolate reductase (trimethoprim resistance protein): KPHS_p300720.
* Dihydrofolate <=> Folate. Dihydrofolate + NADP+ <=> Folate + NADPH + H+ (R02236, EC 1.5.1.3). Catalysed by dihydrofolate reductase: KPHS_07570; dihydrofolate reductase (trimethoprim resistance protein): KPHS_p300720.
* Thiosulfate <=> Sulfite. Thiosulfate + Cyanide ion <=> Sulfite + Thiocyanate (R01931, EC 2.8.1.1). Catalysed by thiosulfate/3-mercaptopyruvate sulfurtransferase: KPHS_39230; thiosulfate sulfurtransferase: KPHS_49430.
* P1,P4-Bis(5'-adenosyl)tetraphosphate <=> ADP. P1,P4-Bis(5'-adenosyl)tetraphosphate + H2O <=> 2 ADP (R00125, EC 3.6.1.41). Catalysed by bis(5'-nucleosyl)-tetraphosphatase (symmetrical): KPHS_07580.
* AMP <=> Adenine. AMP + H2O <=> Adenine + D-Ribose 5-phosphate (R00182, EC 3.2.2.4). Catalysed by AMP nucleosidase: KPHS_35040; pyrimidine/purine-5'-nucleotide nucleosidase: KPHS_42150.
* Adenosine <=> Adenine. Adenosine + Orthophosphate <=> Adenine + alpha-D-Ribose 1-phosphate (R01561, EC 2.4.2.1). Catalysed by purine-nucleoside phosphorylase: KPHS_06930; purine-nucleoside/S-methyl-5'-thioadenosine phosphorylase / adenosine deaminase: KPHS_30970, KPHS_39860; purine/pyrimidine-nucleoside phosphorylase: KPHS_10730.
* AMP <=> Adenine. AMP + Diphosphate <=> Adenine + 5-Phospho-alpha-D-ribose 1-diphosphate (R00190, EC 2.4.2.7). Catalysed by adenine phosphoribosyltransferase: KPHS_11960.
* ATP <=> AMP. ATP + H2O <=> AMP + Diphosphate (R00087, EC 3.6.1.9). Catalysed by nucleoside triphosphate diphosphatase: KPHS_42020.
* ATP <=> 3',5'-Cyclic AMP. ATP <=> 3',5'-Cyclic AMP + Diphosphate (R00089, EC 4.6.1.1). Catalysed by adenylate cyclase, class 1: KPHS_01500.
* 3',5'-Cyclic AMP <=> AMP. 3',5'-Cyclic AMP + H2O <=> AMP (R00191, EC 3.1.4.53). Catalysed by 3',5'-cyclic-AMP phosphodiesterase: KPHS_05340, KPHS_45730.
* dATP <=> dADP. dATP + Pyruvate <=> dADP + Phosphoenolpyruvate (R01138, EC 2.7.1.40). Catalysed by pyruvate kinase: KPHS_31180, KPHS_33900.
* dADP <=> dAMP. ATP + dAMP <=> ADP + dADP (R01547, EC 2.7.4.3). Catalysed by adenylate kinase: KPHS_12020.
* dAMP <=> Deoxyadenosine. dAMP + H2O <=> Deoxyadenosine + Orthophosphate (R02088, EC 3.1.3.5, 3.1.3.89). Catalysed by 5'-nucleotidase: KPHS_15290; 5'/3'-nucleotidase: KPHS_41810; 5'-deoxynucleotidase: KPHS_37490; 5'-nucleotidase / UDP-sugar diphosphatase: KPHS_12090.
* Deoxyadenosine <=> Deoxyinosine. Deoxyadenosine + H2O <=> Deoxyinosine + Ammonia (R02556, EC 3.5.4.4). Catalysed by adenosine deaminase: KPHS_29370.
* Deoxyadenosine <=> Adenine. Deoxyadenosine + Orthophosphate <=> Adenine + 2-Deoxy-D-ribose 1-phosphate (R02557, EC 2.4.2.1). Catalysed by purine-nucleoside phosphorylase: KPHS_06930.
* ATP <=> dATP. ATP + Formate <=> dATP + CO2 + H2O (R11634, EC 1.1.98.6). Catalysed by ribonucleoside-triphosphate reductase (formate): KPHS_04910.
* Methanesulfonic acid <=> Sulfite. Methanesulfonic acid + Reduced FMN + Oxygen <=> FMN + Sulfite + H2O + Formaldehyde (R10206, EC 1.14.14.34, 1.14.14.5). Catalysed by FMN reductase: KPHS_18530; alkanesulfonate monooxygenase: KPHS_18510, KPHS_30930, KPHS_42260.
* Dimethyl sulfide <=> Dimethyl sulfoxide. Dimethyl sulfide + Menaquinone + H2O <=> Dimethyl sulfoxide + Menaquinol (R09501, EC 1.8.5.3). Catalysed by anaerobic dimethyl sulfoxide reductase subunit A: KPHS_18050; anaerobic dimethyl sulfoxide reductase subunit B: KPHS_18060, KPHS_24910; anaerobic dimethyl sulfoxide reductase subunit C: KPHS_18070.
* L-Methionine <=> L-Methionine S-oxide. L-Methionine + Thioredoxin disulfide + H2O <=> L-Methionine S-oxide + Thioredoxin (R02025, EC 1.8.4.14). Catalysed by L-methionine (R)-S-oxide reductase: KPHS_33640.
* Cob(I)yrinate a,c diamide <=> Adenosyl cobyrinate a,c diamide. Cob(I)yrinate a,c diamide + ATP <=> Adenosyl cobyrinate a,c diamide + Triphosphate (R05220, EC 2.5.1.17). Catalysed by cob(I)alamin adenosyltransferase: KPHS_46230; cob(I)alamin adenosyltransferase: KPHS_21690.
* 1-(5'-Phosphoribosyl)-5-amino-4-imidazolecarboxamide <=> 5-Amino-4-imidazolecarboxyamide. 1-(5'-Phosphoribosyl)-5-amino-4-imidazolecarboxamide + Diphosphate <=> 5-Amino-4-imidazolecarboxyamide + 5-Phospho-alpha-D-ribose 1-diphosphate (R04378, EC 2.4.2.7). Catalysed by adenine phosphoribosyltransferase: KPHS_11960.
* IMP <=> Inosine. ATP + Inosine <=> ADP + IMP (R01131, EC 2.7.1.73). Catalysed by inosine kinase: KPHS_12040.
* Hypoxanthine <=> Adenine. Adenine + H2O <=> Hypoxanthine + Ammonia (R01244, EC 3.5.4.2). Catalysed by adenine deaminase: KPHS_36150.
* Hypoxanthine <=> Deoxyinosine. Deoxyinosine + Orthophosphate <=> Hypoxanthine + 2-Deoxy-D-ribose 1-phosphate (R02748, EC 2.4.2.1). Catalysed by purine-nucleoside phosphorylase: KPHS_06930.
* IMP <=> Hypoxanthine. IMP + Diphosphate <=> Hypoxanthine + 5-Phospho-alpha-D-ribose 1-diphosphate (R01132, EC 2.4.2.8). Catalysed by hypoxanthine phosphoribosyltransferase: KPHS_08600.
* IMP <=> GMP. IMP + Ammonia + NADP+ <=> GMP + NADPH + H+ (R01134, EC 1.7.1.7). Catalysed by GMP reductase: KPHS_08260.
* Dimethylallyl diphosphate <=> tRNA containing 6-isopentenyladenosine. Dimethylallyl diphosphate + tRNA adenine <=> Diphosphate + tRNA containing 6-isopentenyladenosine (R01122, EC 2.5.1.75). Catalysed by tRNA dimethylallyltransferase: KPHS_04150.
* 3-Methyl-2-oxobutanoic acid <=> L-Valine. L-Valine + Pyruvate <=> 3-Methyl-2-oxobutanoic acid + L-Alanine (R01215, EC 2.6.1.66). Catalysed by valine--pyruvate aminotransferase: KPHS_50950; alanine-synthesizing transaminase: KPHS_37480.
* 2-Oxobutanoate <=> Propanoyl-CoA. 2-Oxobutanoate + CoA <=> Propanoyl-CoA + Formate (R06987, EC 2.3.1.54). Catalysed by formate C-acetyltransferase: KPHS_18110, KPHS_32990.
* alpha-D-Glucose <=> D-Fructose (R00878, EC 5.3.1.5). Catalysed by xylose isomerase: KPHS_05660, KPHS_50880.
* D-Fructose <=> D-Fructose 6-phosphate. ATP + D-Fructose <=> ADP + D-Fructose 6-phosphate (R00760, EC 2.7.1.4). Catalysed by fructokinase: KPHS_10750, KPHS_13270, KPHS_41510.
* D-Fructose 1-phosphate <=> Glycerone phosphate. D-Fructose 1-phosphate <=> Glycerone phosphate + D-Glyceraldehyde (R02568, EC 4.1.2.13). Catalysed by fructose-bisphosphate aldolase, class II: KPHS_00470, KPHS_10870, KPHS_44200; fructose-bisphosphate aldolase, class I: KPHS_36090.
* D-Fructose 1-phosphate <=> D-Fructose 1,6-bisphosphate. ATP + D-Fructose 1-phosphate <=> ADP + D-Fructose 1,6-bisphosphate (R13203, EC 2.7.1.56). Catalysed by 1-phosphofructokinase: KPHS_36640.
* D-Mannose <=> D-Mannose 6-phosphate. Protein N(pi)-phospho-L-histidine + D-Mannose <=> Protein histidine + D-Mannose 6-phosphate (R02630, EC 2.7.1.191). Catalysed by mannose PTS system EIIA component: KPHS_13840; mannose PTS system EIIAB component: KPHS_33470; mannose PTS system EIIC component: KPHS_33480; mannose PTS system EIID component: KPHS_33490.
* D-Fructose <=> D-Fructose 1-phosphate. Protein N(pi)-phospho-L-histidine + D-Fructose <=> Protein histidine + D-Fructose 1-phosphate (R03232, EC 2.7.1.202). Catalysed by fructose PTS system EIIA component: KPHS_26900; fructose PTS system EIIBC or EIIC component: KPHS_26880, KPHS_36630, KPHS_46820.
* alpha-D-Glucose <=> beta-D-Glucose (R01602, EC 5.1.3.3). Catalysed by aldose 1-epimerase: KPHS_15920.
* beta-D-Glucose <=> beta-D-Glucose 6-phosphate. ATP + beta-D-Glucose <=> ADP + beta-D-Glucose 6-phosphate (R01600, EC 2.7.1.2). Catalysed by glucokinase: KPHS_38100.
* alpha-D-Glucose 6-phosphate <=> alpha-D-Glucose. Protein N(pi)-phospho-L-histidine + D-Glucose <=> Protein histidine + alpha-D-Glucose 6-phosphate (R02738, EC 2.7.1.199). Catalysed by sugar PTS system EIIA component: KPHS_38320; glucose PTS system EIICB or EIICBA component: KPHS_19780; maltose/glucose PTS system EIICB component: KPHS_24160.
* CTP <=> CMP. CTP + H2O <=> CMP + Diphosphate (R00515, EC 3.6.1.65, 3.6.1.9, 3.6.1.-). Catalysed by nucleoside triphosphate diphosphatase: KPHS_42020; nucleoside triphosphate pyrophosphatase: KPHS_47870; (d)CTP diphosphatase: KPHS_21070.
* CMP <=> Cytosine. CMP + H2O <=> Cytosine + D-Ribose 5-phosphate (R00510, EC 3.2.2.10). Catalysed by pyrimidine/purine-5'-nucleotide nucleosidase: KPHS_42150.
* CMP <=> Cytidine. CMP + H2O <=> Cytidine + Orthophosphate (R00511, EC 3.1.3.5, 3.1.3.-). Catalysed by 5'-nucleotidase: KPHS_15290; 5'/3'-nucleotidase: KPHS_41810; pyrimidine 5'-nucleotidase: KPHS_06830; 5'-nucleotidase / UDP-sugar diphosphatase: KPHS_12090.
* Cytidine <=> Uridine. Cytidine + H2O <=> Uridine + Ammonia (R01878, EC 3.5.4.5). Catalysed by cytidine deaminase: KPHS_36470.
* Uridine <=> Uracil. Uridine + H2O <=> Uracil + D-Ribose (R01080, EC 3.2.2.3, 3.2.2.8). Catalysed by pyrimidine-specific ribonucleoside hydrolase: KPHS_28840; non-specific riboncleoside hydrolase: KPHS_07350.
* Uracil <=> Cytosine. Cytosine + H2O <=> Uracil + Ammonia (R00974, EC 3.5.4.1). Catalysed by cytosine/creatinine deaminase: KPHS_14690, KPHS_30190, KPHS_49020.
* Cytidine <=> Cytosine. Cytidine + H2O <=> Cytosine + D-Ribose (R02137, EC 3.2.2.8). Catalysed by pyrimidine-specific ribonucleoside hydrolase: KPHS_28840; non-specific riboncleoside hydrolase: KPHS_07350.
* Cytidine <=> Cytosine. Cytidine + Orthophosphate <=> Cytosine + alpha-D-Ribose 1-phosphate (R02296, EC 2.4.2.2). Catalysed by purine/pyrimidine-nucleoside phosphorylase: KPHS_10730.
* CMP <=> Cytidine. ATP + Cytidine <=> ADP + CMP (R00513, EC 2.7.1.48). Catalysed by uridine kinase: KPHS_35780.
* CMP <=> Cytidine. UTP + Cytidine <=> UDP + CMP (R00516). Catalysed by uridine kinase: KPHS_35780.
* CMP <=> Cytidine. GTP + Cytidine <=> GDP + CMP (R00517, EC 2.7.1.48). Catalysed by uridine kinase: KPHS_35780.
* CMP <=> Cytidine. dATP + Cytidine <=> dADP + CMP (R01548). Catalysed by uridine kinase: KPHS_35780.
* CMP <=> Cytidine. dGTP + Cytidine <=> dGDP + CMP (R02091). Catalysed by uridine kinase: KPHS_35780.
* CMP <=> Cytidine. dCTP + Cytidine <=> dCDP + CMP (R02371). Catalysed by uridine kinase: KPHS_35780.
* CMP <=> Cytidine. dUTP + Cytidine <=> dUDP + CMP (R02372). Catalysed by uridine kinase: KPHS_35780.
* CDP <=> CMP. ATP + CMP <=> ADP + CDP (R00512, EC 2.7.4.25). Catalysed by CMP/dCMP kinase: KPHS_18170.
* dCTP <=> dCMP. dCTP + H2O <=> dCMP + Diphosphate (R01668, EC 3.6.1.65). Catalysed by (d)CTP diphosphatase: KPHS_21070.
* dCTP <=> dUTP. dCTP + H2O <=> dUTP + Ammonia (R02325, EC 3.5.4.13). Catalysed by dCTP deaminase: KPHS_35770.
* dUDP <=> dUMP. ATP + dUMP <=> ADP + dUDP (R02098, EC 2.7.4.9). Catalysed by dTMP kinase: KPHS_19750.
* dUTP <=> UTP. UTP + Formate <=> dUTP + CO2 + H2O (R11635, EC 1.1.98.6). Catalysed by ribonucleoside-triphosphate reductase (formate): KPHS_04910.
* CTP <=> dCTP. CTP + Formate <=> dCTP + CO2 + H2O (R11636, EC 1.1.98.6). Catalysed by ribonucleoside-triphosphate reductase (formate): KPHS_04910.
* Glutaconyl-1-CoA <=> Crotonoyl-CoA. Glutaconyl-1-CoA <=> Crotonoyl-CoA + CO2 (R03028, EC 1.3.8.6, 7.2.4.5). Catalysed by carboxybiotin decarboxylase: KPHS_07400.
* Cadaverine <=> 5-Aminopentanal. Cadaverine + H2O + Oxygen <=> 5-Aminopentanal + Ammonia + Hydrogen peroxide (R06740, EC 1.4.3.21). Catalysed by primary-amine oxidase: KPHS_23670.
* L-Serine <=> D-Serine (R00589, EC 5.1.1.10). Catalysed by amino-acid racemase: KPHS_43190.
* D-Serine <=> Pyruvate. D-Serine <=> Pyruvate + Ammonia (R00221, EC 4.3.1.18). Catalysed by D-serine dehydratase: KPHS_52540.
* L-Serine <=> Dehydroalanine. L-Serine <=> Dehydroalanine + H2O (R00590, EC 4.3.1.17). Catalysed by L-serine dehydratase: KPHS_33430, KPHS_42170.
* L-Serine <=> L-Cysteine. L-Serine + Hydrogen sulfide <=> L-Cysteine + H2O (R00891, EC 4.2.1.22). Catalysed by cystathionine beta-synthase: KPHS_45360.
* L-Serine <=> 5,10-Methylenetetrahydromethanopterin. L-Serine + 5,6,7,8-Tetrahydromethanopterin <=> 5,10-Methylenetetrahydromethanopterin + Glycine + H2O (R09099, EC 2.1.2.1). Catalysed by glycine hydroxymethyltransferase: KPHS_39470.
* D-Glycerate <=> 2-Hydroxy-3-oxopropanoate. D-Glycerate + NAD+ <=> 2-Hydroxy-3-oxopropanoate + NADH + H+ (R01745, EC 1.1.1.60). Catalysed by 2-hydroxy-3-oxopropionate reductase: KPHS_46720.
* D-Glycerate <=> 2-Hydroxy-3-oxopropanoate. D-Glycerate + NADP+ <=> 2-Hydroxy-3-oxopropanoate + NADPH + H+ (R01747, EC 1.1.1.60). Catalysed by 2-hydroxy-3-oxopropionate reductase: KPHS_46720.
* Chitin <=> N-Acetyl-D-glucosamine. Chitin + H2O <=> N-Acetyl-D-glucosamine + Chitin (R01206, EC 3.2.1.14). Catalysed by chitinase: KPHS_20840.
* Chitin <=> Chitobiose. Chitin + H2O <=> Chitobiose + Chitin (R02334, EC 3.2.1.14). Catalysed by chitinase: KPHS_20840.
* Chitobiose <=> N-Acetyl-D-glucosamine. Chitobiose + H2O <=> 2 N-Acetyl-D-glucosamine (R00022, EC 3.2.1.52). Catalysed by beta-N-acetylhexosaminidase: KPHS_19830.
* Uroporphyrinogen I <=> Coproporphyrinogen I. Uroporphyrinogen I <=> Coproporphyrinogen I + 4 CO2 (R04972, EC 4.1.1.37). Catalysed by uroporphyrinogen decarboxylase: KPHS_02160.
* Heme <=> Heme O. Heme + H2O + trans,trans-Farnesyl diphosphate <=> Heme O + Diphosphate (R07411, EC 2.5.1.141). Catalysed by heme o synthase: KPHS_11300.
* Hydroxyproline <=> L-1-Pyrroline-3-hydroxy-5-carboxylate. Hydroxyproline + NAD+ <=> L-1-Pyrroline-3-hydroxy-5-carboxylate + NADH + H+ (R03291, EC 1.5.1.2). Catalysed by pyrroline-5-carboxylate reductase: KPHS_10670.
* Hydroxyproline <=> L-1-Pyrroline-3-hydroxy-5-carboxylate. Hydroxyproline + NADP+ <=> L-1-Pyrroline-3-hydroxy-5-carboxylate + NADPH + H+ (R03293, EC 1.5.1.2). Catalysed by pyrroline-5-carboxylate reductase: KPHS_10670.
* alpha-D-Ribose 1-phosphate <=> D-Ribose 5-phosphate (R01057, EC 5.4.2.2, 5.4.2.7). Catalysed by phosphoglucomutase: KPHS_15440; phosphopentomutase: KPHS_06920.
* UMP <=> UTP. UTP + H2O <=> UMP + Diphosphate (R00662, EC 3.6.1.9, 3.6.1.-). Catalysed by nucleoside triphosphate diphosphatase: KPHS_42020; nucleoside triphosphate pyrophosphatase: KPHS_47870; UTP pyrophosphatase: KPHS_46470.
* UMP <=> Uridine. UMP + H2O <=> Uridine + Orthophosphate (R00963, EC 3.1.3.5, 3.1.3.-). Catalysed by 5'-nucleotidase: KPHS_15290; 5'/3'-nucleotidase: KPHS_41810; pyrimidine 5'-nucleotidase: KPHS_06830; 5'-nucleotidase / UDP-sugar diphosphatase: KPHS_12090.
* UMP <=> Uracil. UMP + Diphosphate <=> Uracil + 5-Phospho-alpha-D-ribose 1-diphosphate (R00966, EC 2.4.2.9). Catalysed by uracil phosphoribosyltransferase: KPHS_38940.
* UMP <=> Uridine. UTP + Uridine <=> UDP + UMP (R00967). Catalysed by uridine kinase: KPHS_35780.
* UMP <=> Uridine. GTP + Uridine <=> GDP + UMP (R00968, EC 2.7.1.48). Catalysed by uridine kinase: KPHS_35780.
* UMP <=> Uridine. ITP + Uridine <=> IDP + UMP (R00970). Catalysed by uridine kinase: KPHS_35780.
* UMP <=> Uridine. dGTP + Uridine <=> dGDP + UMP (R01880). Catalysed by uridine kinase: KPHS_35780.
* UMP <=> Uridine. dTTP + Uridine <=> dTDP + UMP (R02097). Catalysed by uridine kinase: KPHS_35780.
* UMP <=> Uridine. dCTP + Uridine <=> dCDP + UMP (R02327). Catalysed by uridine kinase: KPHS_35780.
* UMP <=> Uridine. dUTP + Uridine <=> dUDP + UMP (R02332). Catalysed by uridine kinase: KPHS_35780.
* UMP <=> Uracil. UMP + H2O <=> Uracil + D-Ribose 5-phosphate (R12955, EC 3.2.2.10). Catalysed by pyrimidine/purine-5'-nucleotide nucleosidase: KPHS_42150.
* Riboflavin <=> FMN. FMN + H2O <=> Riboflavin + Orthophosphate (R00548, EC 3.1.3.102, 3.1.3.2). Catalysed by 4-phytase / acid phosphatase: KPHS_14650; acid phosphatase (class B): KPHS_02790; acid phosphatase (class A): KPHS_21000; FMN hydrolase / 5-amino-6-(5-phospho-D-ribitylamino)uracil phosphatase: KPHS_17100; FMN hydrolase / 5-amino-6-(5-phospho-D-ribitylamino)uracil phosphatase: KPHS_01560.
* Thiamin diphosphate <=> Thiamin monophosphate. Thiamin diphosphate + H2O <=> Thiamin monophosphate + Orthophosphate (R00615, EC 3.6.1.-). Catalysed by ribosome biogenesis GTPase / thiamine phosphate phosphatase: KPHS_04050.
* Thiamin diphosphate <=> Thiamin triphosphate. Thiamin diphosphate + ADP <=> Thiamin triphosphate + AMP (R11319, EC 2.7.4.3). Catalysed by adenylate kinase: KPHS_12020.
* Inositol 1-phosphate <=> myo-Inositol. Inositol 1-phosphate + H2O <=> myo-Inositol + Orthophosphate (R01185, EC 3.1.3.25). Catalysed by myo-inositol-1(or 4)-monophosphatase: KPHS_02930, KPHS_14670, KPHS_39360.
* myo-Inositol <=> 2,4,6/3,5-Pentahydroxycyclohexanone. myo-Inositol + NAD+ <=> 2,4,6/3,5-Pentahydroxycyclohexanone + NADH + H+ (R01183, EC 1.1.1.18). Catalysed by myo-inositol 2-dehydrogenase / D-chiro-inositol 1-dehydrogenase: KPHS_05290, KPHS_13160.
* 2,4,6/3,5-Pentahydroxycyclohexanone <=> 3D-3,5/4-Trihydroxycyclohexane-1,2-dione. 2,4,6/3,5-Pentahydroxycyclohexanone <=> 3D-3,5/4-Trihydroxycyclohexane-1,2-dione + H2O (R02782, EC 4.2.1.44). Catalysed by inosose dehydratase: KPHS_05310, KPHS_13130, KPHS_27480.
